AGORA2 Campylobacter jejuni subsp jejuni 04199: Inositol phosphate metabolism
Organism: Campylobacter jejuni subsp jejuni 04199
5 reactions and 7 genes.

1. 1-Phosphatidyl-1D-Myo-Inositol-3, 4-Bisphosphate 4-Phosphohydrolase (HMR_6549), EC 3.1.3.66
   H2O + 1-phosphatidyl-1D-myo-inositol 3,4-bisphosphate(5-) → 1-phosphatidyl-1D-myo-inositol 3-phosphate(3-) + phosphate  (cytosol)
   Genes: CJMHH5_RS03785
   Rhea 17196; KEGG R07299

2. Inositol-1, 4, 5-Trisphosphate 3-Kinase (MI145PK)
   ATP + 1D-myo-inositol 1,4,5-trisphosphate(6-) → ADP + H+ + 1D-myo-inositol 1,3,4,5-tetrakisphosphate(8-)  (cytosol)
   Genes: WP_002852582.1 or CJMHH5_RS08235
   MetaNetX MNXR101564

3. Inositol-3, 4-Bisphosphate 4-Phosphatase (MI34PP), EC 3.1.3.66
   H2O + 1D-myo-Inositol 3,4-bisphosphate → 1D-myo-inositol 3-phosphate(2-) + phosphate  (cytosol)
   Genes: CJMHH5_RS03785
   MetaNetX MNXR100776

4. myo-Inositol-hexakisphosphate 6-phosphohydrolase (MINOHPPH)
   H2O + myo-inositol hexakisphosphate(12-) ⇌ myo-inositol 1,3,4,5,6-pentakisphosphate(10-) + phosphate  (cytosol)
   Genes: CJMHH5_RS09445 or CJMHH5_RS06580 or CJMHH5_RS05320

5. ATP:1-phosphatidyl-1D-myo-inositol-4-phosphate 5-phosphotransferase (PMIPPT)
   ATP + 1-phosphatidyl-1D-myo-inositol 4-phosphate(3-) ⇌ ADP + H+ + phosphatidylinositol 4,5-bisphosphate  (cytosol)
   Genes: WP_002864780.1

Genes: CJMHH5_RS03785, WP_002852582.1, CJMHH5_RS08235, CJMHH5_RS09445, CJMHH5_RS06580, CJMHH5_RS05320, WP_002864780.1